One subsystem of CLasA4_M13 (cristalzucsd/Liberibacter), a genome-scale metabolic model of an organism or community that the file does not name: 57 reactions and 23 genes.

- ATP + Acetyl-CoA + Bicarbonate ⇌ H+ + ADP + Phosphate + Malonyl CoA in the cytosol. Acetyl-CoA carboxylase (EC 6.4.1.2), encoded by (VBICanLib130745_0420) and (VBICanLib130745_0160) and (VBICanLib130745_0661) and (VBICanLib130745_0161).
- Acyl carrier protein + Malonyl CoA ⇌ CoA + Malonyl-[acyl-carrier protein] in the cytosol. Malonyl-CoA-ACP transacylase (EC 2.3.1.-, 2.3.1.0, 2.3.1.39), encoded by VBICanLib130745_0717.
- H+ + Octanoyl-ACP (n-C8:0ACP) + Malonyl-[acyl-carrier protein] → CO2 + Acyl carrier protein + 3-Oxodecanoyl-[acyl-carrier protein] in the cytosol. 3-oxoacyl-[acyl-carrier-protein] synthase (n-C10:0) (EC 2.3.1.86), encoded by (VBICanLib130745_0378) or (VBICanLib130745_0720).
- NADPH + H+ + 3-Oxodecanoyl-[acyl-carrier protein] ⇌ NADP+ + (R)-3-Hydroxydecanoyl-[acyl-carrier protein] in the cytosol. 3-oxoacyl-[acyl-carrier-protein] reductase (n-C10:0) (EC 1.1.1.100, 2.3.1.-, 2.3.1.85), encoded by VBICanLib130745_0718.
- (R)-3-Hydroxydecanoyl-[acyl-carrier protein] → Trans-Dec-2-enoyl-[acyl-carrier protein] + H2O in the cytosol. 3-hydroxyacyl-[acyl-carrier-protein] dehydratase (n-C10:0) (EC 2.3.1.-, 2.3.1.85, 2.3.1.86), encoded by (VBICanLib130745_0377) or (VBICanLib130745_0471).
- NADPH + H+ + Trans-Dec-2-enoyl-[acyl-carrier protein] → NADP+ + Decanoyl-ACP (n-C10:0ACP) in the cytosol. Enoyl-[acyl-carrier-protein] reductase (NADPH) (n-C10:0) (EC 2.3.1.86), encoded by (VBICanLib130745_0379) or (VBICanLib130745_1123).
- H+ + Malonyl-[acyl-carrier protein] + Decanoyl-ACP (n-C10:0ACP) → CO2 + Acyl carrier protein + 3-Oxododecanoyl-[acyl-carrier protein] in the cytosol. 3-oxoacyl-[acyl-carrier-protein] synthase (n-C12:0) (EC 2.3.1.86), encoded by (VBICanLib130745_0378) or (VBICanLib130745_0720).
- NADPH + H+ + 3-Oxododecanoyl-[acyl-carrier protein] ⇌ NADP+ + (R)-3-Hydroxydodecanoyl-[acyl-carrier protein] in the cytosol. 3-oxoacyl-[acyl-carrier-protein] reductase (n-C12:0) (EC 1.1.1.100, 2.3.1.-, 2.3.1.85), encoded by VBICanLib130745_0718.
- (R)-3-Hydroxydodecanoyl-[acyl-carrier protein] → H2O + Trans-Dodec-2-enoyl-[acyl-carrier protein] in the cytosol. 3-hydroxyacyl-[acyl-carrier-protein] dehydratase (n-C12:0) (EC 2.3.1.-, 2.3.1.85, 2.3.1.86), encoded by (VBICanLib130745_0377) or (VBICanLib130745_0471).
- NADPH + H+ + Trans-Dodec-2-enoyl-[acyl-carrier protein] → NADP+ + Dodecanoyl-ACP (n-C12:0ACP) in the cytosol. Enoyl-[acyl-carrier-protein] reductase (NADPH) (n-C12:0) (EC 2.3.1.86), encoded by (VBICanLib130745_1123) or (VBICanLib130745_0379) or (VBICanLib130745_0718).
- H+ + Malonyl-[acyl-carrier protein] + Dodecanoyl-ACP (n-C12:0ACP) → CO2 + Acyl carrier protein + 3-Oxotetradecanoyl-[acyl-carrier protein] in the cytosol. 3-oxoacyl-[acyl-carrier-protein] synthase (n-C14:0) (EC 2.3.1.86), encoded by (VBICanLib130745_0378) or (VBICanLib130745_0720).
- NADPH + H+ + 3-Oxotetradecanoyl-[acyl-carrier protein] ⇌ NADP+ + (R)-3-Hydroxytetradecanoyl-[acyl-carrier protein] in the cytosol. 3-oxoacyl-[acyl-carrier-protein] reductase (n-C14:0) (EC 1.1.1.100, 2.3.1.-, 2.3.1.85), encoded by VBICanLib130745_0718.
- (R)-3-Hydroxytetradecanoyl-[acyl-carrier protein] → H2O + Trans-Tetradec-2-enoyl-[acyl-carrier protein] in the cytosol. 3-hydroxyacyl-[acyl-carrier-protein] dehydratase (n-C14:0) (EC 2.3.1.-, 2.3.1.85, 2.3.1.86), encoded by (VBICanLib130745_0377) or (VBICanLib130745_0471).
- NADPH + H+ + Trans-Tetradec-2-enoyl-[acyl-carrier protein] → NADP+ + Myristoyl-ACP (n-C14:0ACP) in the cytosol. Enoyl-[acyl-carrier-protein] reductase (NADPH) (n-C14:0) (EC 2.3.1.86), encoded by VBICanLib130745_0081.
- H+ + Malonyl-[acyl-carrier protein] + Myristoyl-ACP (n-C14:0ACP) → CO2 + Acyl carrier protein + 3-Oxohexadecanoyl-[acyl-carrier protein] in the cytosol. 3-oxoacyl-[acyl-carrier-protein] synthase (n-C16:0) (EC 2.3.1.86), encoded by (VBICanLib130745_0378) or (VBICanLib130745_0720).
- NADPH + H+ + 3-Oxohexadecanoyl-[acyl-carrier protein] ⇌ NADP+ + R-3-hydroxypalmitoyl-[acyl-carrier protein] in the cytosol. 3-oxoacyl-[acyl-carrier-protein] reductase (n-C16:0) (EC 1.1.1.100, 2.3.1.-, 2.3.1.85), encoded by VBICanLib130745_0718.
- R-3-hydroxypalmitoyl-[acyl-carrier protein] → H2O + Trans-Hexadec-2-enoyl-[acyl-carrier protein] in the cytosol. 3-hydroxyacyl-[acyl-carrier-protein] dehydratase (n-C16:0) (EC 2.3.1.-, 2.3.1.85, 2.3.1.86), encoded by (VBICanLib130745_0377) or (VBICanLib130745_0471).
- NADPH + H+ + Trans-Hexadec-2-enoyl-[acyl-carrier protein] → NADP+ + Palmitoyl-ACP (n-C16:0ACP) in the cytosol. Enoyl-[acyl-carrier-protein] reductase (NADPH) (n-C16:0) (EC 1.3.1.10), encoded by (VBICanLib130745_0379) or (VBICanLib130745_1123).
- H+ + Malonyl-[acyl-carrier protein] + Palmitoyl-ACP (n-C16:0ACP) → CO2 + Acyl carrier protein + 3-Oxooctadecanoyl-[acyl-carrier protein] in the cytosol. 3-oxoacyl-[acyl-carrier-protein] synthase (n-C18:0) (EC 2.3.1.41), encoded by (VBICanLib130745_0720) or (VBICanLib130745_0378).
- NADPH + H+ + 3-Oxooctadecanoyl-[acyl-carrier protein] ⇌ NADP+ + (R)-3-Hydroxyoctadecanoyl-[acyl-carrier protein] in the cytosol. 3-oxoacyl-[acyl-carrier-protein] reductase (n-C18:0) (EC 1.1.1.100), encoded by VBICanLib130745_0718.
- (R)-3-Hydroxyoctadecanoyl-[acyl-carrier protein] → H2O + Trans-octadec-2-enoyl-[acyl-carrier protein] in the cytosol. 3-hydroxyacyl-[acyl-carrier-protein] dehydratase (n-C18:0) (EC 2.3.1.-, 4.2.1.-, 4.2.1.61), encoded by (VBICanLib130745_0377) or (VBICanLib130745_0471).
- NADPH + H+ + Trans-octadec-2-enoyl-[acyl-carrier protein] → NADP+ + Octadecanoyl-ACP (n-C18:0ACP) in the cytosol. Enoyl-[acyl-carrier-protein] reductase (NADPH) (n-C18:0) (EC 1.3.1.10), encoded by (VBICanLib130745_0379) or (VBICanLib130745_1123).
- Acyl carrier protein + Acetyl-CoA ⇌ CoA + Acetyl-ACP in the cytosol. Acetyl-CoA ACP transacylase (EC 2.3.1.-, 2.3.1.179, 2.3.1.180), encoded by VBICanLib130745_0719 and VBICanLib130745_0753.
- H+ + Malonyl-[acyl-carrier protein] + Acetyl-ACP → CO2 + Acyl carrier protein + Acetoacetyl-ACP in the cytosol. Beta-ketoacyl-ACP synthase (EC 2.3.1.-, 2.3.1.179, 2.3.1.180), encoded by VBICanLib130745_0378.
- NADPH + H+ + Acetoacetyl-ACP ⇌ NADP+ + (3R)-3-Hydroxyacyl-[acyl-carrier protein] in the cytosol. 3-oxoacyl-[acyl-carrier-protein] reductase (n-C4:0) (EC 1.1.1.100), encoded by VBICanLib130745_0718.
- (3R)-3-Hydroxyacyl-[acyl-carrier protein] → H2O + But-2-enoyl-[acyl-carrier protein] in the cytosol. 3-hydroxyacyl-[acyl-carrier-protein] dehydratase (n-C4:0) (EC 4.2.1.58), encoded by (VBICanLib130745_0377) or (VBICanLib130745_0471).
- NADPH + H+ + But-2-enoyl-[acyl-carrier protein] → NADP+ + Butyryl-ACP (n-C4:0ACP) in the cytosol. Enoyl-[acyl-carrier-protein] reductase (NADPH) (n-C4:0) (EC 2.3.1.86), encoded by (VBICanLib130745_0379) or (VBICanLib130745_1123).
- H+ + Malonyl-[acyl-carrier protein] + Butyryl-ACP (n-C4:0ACP) → CO2 + Acyl carrier protein + 3-Oxohexanoyl-[acyl-carrier protein] in the cytosol. 3-oxoacyl-[acyl-carrier-protein] synthase (n-C6:0) (EC 2.3.1.86), encoded by (VBICanLib130745_0378) or (VBICanLib130745_0720).
- NADPH + H+ + 3-Oxohexanoyl-[acyl-carrier protein] ⇌ NADP+ + (R)-3-Hydroxyhexanoyl-[acyl-carrier protein] in the cytosol. 3-oxoacyl-[acyl-carrier-protein] reductase (n-C6:0) (EC 1.1.1.100, 2.3.1.-, 2.3.1.85), encoded by VBICanLib130745_0718.
- (R)-3-Hydroxyhexanoyl-[acyl-carrier protein] → H2O + Trans-Hex-2-enoyl-[acyl-carrier protein] in the cytosol. 3-hydroxyacyl-[acyl-carrier-protein] dehydratase (n-C6:0) (EC 2.3.1.-, 2.3.1.85, 2.3.1.86), encoded by (VBICanLib130745_0377) or (VBICanLib130745_0471).
- NADPH + H+ + Trans-Hex-2-enoyl-[acyl-carrier protein] → NADP+ + Hexanoyl-ACP (n-C6:0ACP) in the cytosol. Enoyl-[acyl-carrier-protein] reductase (NADPH) (n-C6:0) (EC 2.3.1.86), encoded by VBICanLib130745_0392 and VBICanLib130745_0391 and VBICanLib130745_0389 and VBICanLib130745_0390.
- H+ + Malonyl-[acyl-carrier protein] + Hexanoyl-ACP (n-C6:0ACP) → CO2 + Acyl carrier protein + 3-Oxooctanoyl-[acyl-carrier protein] in the cytosol. 3-oxoacyl-[acyl-carrier-protein] synthase (n-C8:0) (EC 2.3.1.86), encoded by (VBICanLib130745_0378) or (VBICanLib130745_0720).
- NADPH + H+ + 3-Oxooctanoyl-[acyl-carrier protein] ⇌ NADP+ + (R)-3-Hydroxyoctanoyl-[acyl-carrier protein] in the cytosol. 3-oxoacyl-[acyl-carrier-protein] reductase (n-C8:0) (EC 1.1.1.100, 2.3.1.-, 2.3.1.85), encoded by VBICanLib130745_0718.
- (R)-3-Hydroxyoctanoyl-[acyl-carrier protein] → H2O + Trans-Oct-2-enoyl-[acyl-carrier protein] in the cytosol. 3-hydroxyacyl-[acyl-carrier-protein] dehydratase (n-C8:0) (EC 2.3.1.-, 2.3.1.85, 2.3.1.86), encoded by (VBICanLib130745_0377) or (VBICanLib130745_0471).
- NADPH + H+ + Trans-Oct-2-enoyl-[acyl-carrier protein] → NADP+ + Octanoyl-ACP (n-C8:0ACP) in the cytosol. Enoyl-[acyl-carrier-protein] reductase (NADPH) (n-C8:0) (EC 2.3.1.86), encoded by VBICanLib130745_0243 and VBICanLib130745_0244.
- Trans-Dec-2-enoyl-[acyl-carrier protein] ⇌ Cis-dec-3-enoyl-[acyl-carrier protein] (n-C10:1) in the cytosol. Trans-2-decenoyl-ACP isomerase, encoded by VBICanLib130745_0377.
- H+ + Malonyl-[acyl-carrier protein] + Cis-dec-3-enoyl-[acyl-carrier protein] (n-C10:1) → CO2 + Acyl carrier protein + 3-oxo-cis-dodec-5-enoyl-[acyl-carrier protein] in the cytosol. 3-oxoacyl-[acyl-carrier-protein] synthase (n-C12:1) (EC 2.3.1.41), encoded by (VBICanLib130745_0378) or (VBICanLib130745_0720).
- NADPH + H+ + 3-oxo-cis-dodec-5-enoyl-[acyl-carrier protein] → NADP+ + (R)-3-hydroxy-cis-dodec-5-enoyl-[acyl-carrier protein] in the cytosol. 3-oxoacyl-[acyl-carrier-protein] reductase (n-C12:1) (EC 1.1.1.100), encoded by VBICanLib130745_0718.
- (R)-3-hydroxy-cis-dodec-5-enoyl-[acyl-carrier protein] → H2O + Trans-3-cis-5-dodecenoyl-[acyl-carrier protein] in the cytosol. 3-hydroxyacyl-[acyl-carrier-protein] dehydratase (n-C12:1) (EC 4.2.1.61), encoded by (VBICanLib130745_0377) or (VBICanLib130745_0471).
- NADPH + H+ + Trans-3-cis-5-dodecenoyl-[acyl-carrier protein] → NADP+ + Cis-dodec-5-enoyl-[acyl-carrier protein] (n-C12:1) in the cytosol. Enoyl-[acyl-carrier-protein] reductase (NADPH) (n-C12:1) (EC 1.3.1.10), encoded by VBICanLib130745_0244 and VBICanLib130745_0243.
- H+ + Malonyl-[acyl-carrier protein] + Cis-dodec-5-enoyl-[acyl-carrier protein] (n-C12:1) → CO2 + Acyl carrier protein + 3-oxo-cis-myristol-7-eoyl-[acyl-carrier protein] in the cytosol. 3-oxoacyl-[acyl-carrier-protein] synthase (n-C14:1) (EC 2.3.1.41), encoded by (VBICanLib130745_0378) or (VBICanLib130745_0720).
- NADPH + H+ + 3-oxo-cis-myristol-7-eoyl-[acyl-carrier protein] → NADP+ + (R)-3-hydroxy-cis-myristol-7-eoyl-[acyl-carrier protein] in the cytosol. 3-oxoacyl-[acyl-carrier-protein] reductase (n-C14:1) (EC 1.1.1.100), encoded by VBICanLib130745_0718.
- (R)-3-hydroxy-cis-myristol-7-eoyl-[acyl-carrier protein] → H2O + Trans-3-cis-7-myristoleoyl-[acyl-carrier protein] in the cytosol. 3-hydroxyacyl-[acyl-carrier-protein] dehydratase (n-C14:1) (EC 4.2.1.61), encoded by (VBICanLib130745_0377) or (VBICanLib130745_0471).
- NADPH + H+ + Trans-3-cis-7-myristoleoyl-[acyl-carrier protein] → NADP+ + Cis-tetradec-7-enoyl-[acyl-carrier protein] (n-C14:1) in the cytosol. Enoyl-[acyl-carrier-protein] reductase (NADPH) (n-C14:1) (EC 1.3.1.10), encoded by VBICanLib130745_0745.
- H+ + Malonyl-[acyl-carrier protein] + Cis-tetradec-7-enoyl-[acyl-carrier protein] (n-C14:1) → CO2 + Acyl carrier protein + 3-oxo-cis-palm-9-eoyl-[acyl-carrier protein] in the cytosol. 3-oxoacyl-[acyl-carrier-protein] synthase (n-C16:1) (EC 2.3.1.41), encoded by (VBICanLib130745_0378) or (VBICanLib130745_0720).
- NADPH + H+ + 3-oxo-cis-palm-9-eoyl-[acyl-carrier protein] → NADP+ + (R)-3-hydroxy-cis-palm-9-eoyl-[acyl-carrier protein] in the cytosol. 3-oxoacyl-[acyl-carrier-protein] reductase (n-C16:1) (EC 1.1.1.100), encoded by VBICanLib130745_0718.
- (R)-3-hydroxy-cis-palm-9-eoyl-[acyl-carrier protein] → H2O + Trans-3-cis-9-palmitoleoyl-[acyl-carrier protein] in the cytosol. 3-hydroxyacyl-[acyl-carrier-protein] dehydratase (n-C16:1) (EC 4.2.1.61), encoded by (VBICanLib130745_0377) or (VBICanLib130745_0471).
- NADPH + H+ + Trans-3-cis-9-palmitoleoyl-[acyl-carrier protein] → NADP+ + Cis-hexadec-9-enoyl-[acyl-carrier protein] (n-C16:1) in the cytosol. Enoyl-[acyl-carrier-protein] reductase (NADPH) (n-C16:1) (EC 1.3.1.10), encoded by (VBICanLib130745_0541 and VBICanLib130745_0244) or (VBICanLib130745_0243).
- H+ + Malonyl-[acyl-carrier protein] + Cis-hexadec-9-enoyl-[acyl-carrier protein] (n-C16:1) → CO2 + Acyl carrier protein + 3-oxo-cis-vacc-11-enoyl-[acyl-carrier protein] in the cytosol. 3-oxoacyl-[acyl-carrier-protein] synthase (n-C18:1) (EC 2.3.1.179), encoded by (VBICanLib130745_0720) or (VBICanLib130745_0378).
- NADPH + H+ + 3-oxo-cis-vacc-11-enoyl-[acyl-carrier protein] → NADP+ + (R)-3-hydroxy-cis-vacc-11-enoyl-[acyl-carrier protein] in the cytosol. 3-oxoacyl-[acyl-carrier-protein] reductase (n-C18:1) (EC 1.1.1.100), encoded by VBICanLib130745_0718.
- (R)-3-hydroxy-cis-vacc-11-enoyl-[acyl-carrier protein] → H2O + Trans-3-cis-11-vacceoyl-[acyl-carrier protein] in the cytosol. 3-hydroxyacyl-[acyl-carrier-protein] dehydratase (n-C18:1) (EC 4.2.1.61), encoded by (VBICanLib130745_0471) or (VBICanLib130745_0377).
- NADPH + H+ + Trans-3-cis-11-vacceoyl-[acyl-carrier protein] → NADP+ + Cis-octadec-11-enoyl-[acyl-carrier protein] (n-C18:1) in the cytosol. Enoyl-[acyl-carrier-protein] reductase (NADPH) (n-C18:1) (EC 1.3.1.10), encoded by (VBICanLib130745_0379) or (VBICanLib130745_1123).
- H+ + Malonyl-[acyl-carrier protein] → CO2 + Acetyl-ACP in the cytosol. Malonyl-ACP decarboxylase (EC 2.3.1, 4.1.1.87), encoded by VBICanLib130745_0378.
- Phosphatidylethanolamine (dihexadec-9enoyl, n-C16:1) + 2 S-Adenosyl-L-methionine → 2 H+ + Cyclopropane phosphatidylethanolamine (dihexadec-9,10-cyclo-anoyl, n-C16:0 cyclo) + 2 S-Adenosyl-L-homocysteine in the cytosol. Cyclopropane fatty acid synthase (Phosphatidylethanolamine, n-C16:0) (EC 2.1.1.79), no gene assigned.
- 2 S-Adenosyl-L-methionine + Phosphatidylglycerol (dihexadec-9-enoyl, n-C16:1) → 2 H+ + Cyclopropane phosphatidylglycerol (dihexadec-9,10-cyclo-anoyl, n-C16:0 cyclo) + 2 S-Adenosyl-L-homocysteine in the cytosol. Cyclopropane fatty acid synthase (Phosphatidylglycerol, n-C16:0) (EC 2.1.1.79), no gene assigned.
- Phosphatidylethanolamine (dioctadec-11-enoyl, n-C18:1) + 2 S-Adenosyl-L-methionine → 2 H+ + Cyclopropane phosphatidylethanolamine (dioctadec-11,12-cyclo-anoyl, n-C18:0 cyclo) + 2 S-Adenosyl-L-homocysteine in the cytosol. Cyclopropane fatty acid synthase (Phosphatidylethanolamine, n-C18:0) (EC 2.1.1.79), no gene assigned.
- 2 S-Adenosyl-L-methionine + Phosphatidylglycerol (dioctadec-11-enoyl, n-C18:1) → 2 H+ + Cyclopropane phosphatidylglycerol (dioctadec-11,12-cyclo-anoyl, n-C18:0 cyclo) + 2 S-Adenosyl-L-homocysteine in the cytosol. Cyclopropane fatty acid synthase (Phosphatidylglycerol, n-C18:0) (EC 2.1.1.79), no gene assigned.

Genes: VBICanLib130745_0377, VBICanLib130745_0471, VBICanLib130745_0718, VBICanLib130745_0378, VBICanLib130745_0720, VBICanLib130745_0420, VBICanLib130745_0160, VBICanLib130745_0661, VBICanLib130745_0161, VBICanLib130745_0719, VBICanLib130745_0753, VBICanLib130745_0379, VBICanLib130745_1123, VBICanLib130745_0244, VBICanLib130745_0243, VBICanLib130745_0081, VBICanLib130745_0745, VBICanLib130745_0541, VBICanLib130745_0392, VBICanLib130745_0391, VBICanLib130745_0389, VBICanLib130745_0390, VBICanLib130745_0717

Subsystem: Fatty Acid  Biosynthesis